# Exopolysaccharide biosynthesis - Xanthomonas oryzae pv. oryzae PXO86
KEGG pathway xoy00543
Organism: Xanthomonas oryzae pv. oryzae PXO86 (Prokaryotes > Bacteria > other Gammaproteobacteria > Xanthomonas)
The steps and any description are KEGG's general ones. This genome's genes are matched to them by orthology.
Class: Metabolism > Glycan biosynthesis and metabolism

[Genes]
* AZ54_04310: N-glycosyltransferase [K11936; EC 2.4.1.-]
* AZ54_04305: hypothetical protein [K11937]
* AZ54_08000: glycosyl transferase family 1 [K13657; EC 2.4.1.252]
* AZ54_08015: glycosyl transferase family 1 [K13659; EC 2.4.1.264]
* AZ54_07990: GumF protein [K13663; EC 2.3.1.-]
* AZ54_07980: UDP-phosphate galactose phosphotransferase [K13656; EC 2.7.8.31]
* AZ54_08025: GumM protein [K13660; EC 2.4.1.-]
* AZ54_08005: GDP-mannose:glycolipid 4-beta-D-mannosyltransferase [K13658; EC 2.4.1.251]
* AZ54_07995: GumF protein [K13664; EC 2.3.1.-]
* AZ54_08020: GumL protein [K13665]
